SRR9206217.asm1 (Gibbons-Lab/2021_microbiome_course_data): Nucleotide Salvage Pathway
Organism: an organism or community that the file does not name
102 reactions and 47 genes.
The model file names no subsystems; reactions are grouped by the subsystem or pathway that their identifiers have in BiGG, VMH, KEGG or MetaCyc, so a group may be only a fragment of its pathway.

- 3 UMP + H2O → Phosphate + Uridine in the periplasm. 3'-nucleotidase (UMP) (periplasm) (EC 3.1.3.6), encoded by k141_117_24.
- 3 CMP + H2O → Cytidine + Phosphate in the periplasm. 3'-nucleotidase (CMP) (periplasm) (EC 3.1.3.6), encoded by k141_117_24 or k141_89_234.
- 3 AMP + H2O → Adenosine + Phosphate in the periplasm. 3'-nucleotidase (AMP) (periplasm) (EC 3.1.3.6), encoded by k141_117_24 or k141_89_234.
- Guanosine 3 phosphate + H2O → Guanosine + Phosphate in the periplasm. 3'-nucleotidase (GMP) (periplasm) (EC 3.1.3.6), encoded by k141_117_24.
- AMP + ATP ⇌ 2 ADP in the cytosol. Adenylate kinase (EC 2.7.4.3), encoded by k141_41_94.
- AMP + GTP ⇌ ADP + GDP in the cytosol. Adentylate kinase (GTP) (EC 2.7.4.10, 2.7.4.4), encoded by k141_36_15 or k141_41_94.
- ADPribose + H2O → AMP + 2 H+ + Alpha-D-Ribose 5-phosphate in the cytosol. ADPribose diphosphatase (EC 3.6.1.13), encoded by k141_126_24 or k141_50_68.
- 2 ATP + H+ → P1,P4-Bis(5'-adenosyl) tetraphosphate + Diphosphate in the cytosol. Ap4A synthetase (EC 2.7.7), encoded by k141_89_159.
- P1,P4-Bis(5'-adenosyl) tetraphosphate + H2O → 2 ADP + 2 H+ in the cytosol. Ap4A hydrolase (EC 3.6.1.41), no gene assigned.
- ATP + H2O + H+ → ITP + Ammonium in the cytosol. ATP amine hydrolysis (spontaneous) (EC 3.5.4.17, 3.5.4.18), spontaneous (no gene).
- AMP + ITP ⇌ ADP + IDP in the cytosol. Adentylate kinase (ITP), encoded by k141_41_94.
- H2O + ITP → H+ + IDP + Phosphate in the cytosol. Nucleoside-triphosphatase (ITP) (EC 3.6.1.5), encoded by k141_68_44.
- H2O + ITP → H+ + IMP + Diphosphate in the cytosol. Nucleoside triphosphate pyrophosphorylase (itp) (EC 3.6.1.-, 3.6.1.8, 3.6.1.9), encoded by k141_101_135 or k141_104_24.
- H2O + IMP → Inosine + Phosphate in the cytosol. 5'-nucleotidase (IMP) (EC 3.1.3.5, 3.1.3.99), encoded by k141_89_234.
- Inosine + Phosphate ⇌ Hypoxanthine + Alpha-D-Ribose 1-phosphate in the cytosol. Purine-nucleoside phosphorylase (Inosine) (EC 2.4.2.1, 2.4.2.15), encoded by k141_104_65 or k141_40_74.
- Hypoxanthine + 5-Phospho-alpha-D-ribose 1-diphosphate → IMP + Diphosphate in the cytosol. Hypoxanthine phosphoribosyltransferase (Hypoxanthine) (EC 2.4.2.8), encoded by k141_25_31.
- Deoxyinosine + Phosphate ⇌ 2-Deoxy-D-ribose 1-phosphate + Hypoxanthine in the cytosol. Purine-nucleoside phosphorylase (Deoxyinosine) (EC 2.4.2.1, 2.4.2.4), encoded by k141_104_65 or k141_40_74.
- Deoxyuridine + Phosphate ⇌ 2-Deoxy-D-ribose 1-phosphate + Uracil in the cytosol. Deoxyuridine phosphorylase (EC 2.4.2.1, 2.4.2.2, 2.4.2.3, 2.4.2.4), encoded by k141_104_65 or k141_40_74.
- Deoxyadenosine + Phosphate ⇌ 2-Deoxy-D-ribose 1-phosphate + Adenine in the cytosol. Purine-nucleoside phosphorylase (Deoxyadenosine) (EC 2.4.2.1), encoded by k141_104_65 or k141_40_74.
- Deoxyguanosine + Phosphate ⇌ 2-Deoxy-D-ribose 1-phosphate + Guanine in the cytosol. Purine-nucleoside phosphorylase (Deoxyguanosine) (EC 2.4.2.1, 2.4.2.4), encoded by k141_104_65 or k141_40_74.
- Phosphate + Thymidine ⇌ 2-Deoxy-D-ribose 1-phosphate + Thymine in the cytosol. Thymidine phosphorylase (EC 2.4.2.2, 2.4.2.4), encoded by k141_40_74.
- Guanine + H2O + H+ → Ammonium + Xanthine in the cytosol. Guanine deaminase (EC 3.5.4.3), encoded by k141_56_79 or k141_76_1.
- Phosphate + Xanthosine ⇌ Alpha-D-Ribose 1-phosphate + Xanthine in the cytosol. Purine-nucleoside phosphorylase (Xanthosine) (EC 2.4.2.-, 2.4.2.1), encoded by k141_104_65 or k141_40_74.
- Adenosine + Phosphate ⇌ Adenine + Alpha-D-Ribose 1-phosphate in the cytosol. Purine-nucleoside phosphorylase (Adenosine) (EC 2.4.2.1), encoded by k141_104_65 or k141_40_74.
- Adenine + 5-Phospho-alpha-D-ribose 1-diphosphate → AMP + Diphosphate in the cytosol. Adenine phosphoribosyltransferase (EC 2.4.2.7, 2.4.2.8), encoded by k141_147_46 or k141_25_31.
- Guanosine + Phosphate ⇌ Guanine + Alpha-D-Ribose 1-phosphate in the cytosol. Purine-nucleoside phosphorylase (Guanosine) (EC 2.4.2.1, 2.4.2.15), encoded by k141_104_65 or k141_40_74.
- Guanine + 5-Phospho-alpha-D-ribose 1-diphosphate → GMP + Diphosphate in the cytosol. Guanine phosphoribosyltransferase (EC 2.4.2.22, 2.4.2.7, 2.4.2.8), encoded by k141_147_46 or k141_25_31.
- ATP + GMP ⇌ ADP + GDP in the cytosol. Guanylate kinase (GMP:ATP) (EC 2.7.4.8), encoded by k141_143_36 or k141_36_15.
- GMP + H2O → Guanosine + Phosphate in the cytosol. 5'-nucleotidase (GMP) (EC 3.1.3.5), encoded by k141_41_86 or k141_89_234.
- Phosphate + Uridine ⇌ Alpha-D-Ribose 1-phosphate + Uracil in the cytosol. Pyrimidine-nucleoside phosphorylase (uracil) (EC 2.4.2.2, 2.4.2.3), encoded by k141_104_65.
- 5-Phospho-alpha-D-ribose 1-diphosphate + Uracil → Diphosphate + UMP in the cytosol. Uracil phosphoribosyltransferase (EC 2.4.2.9), encoded by k141_90_55.
- H2O + UMP → Phosphate + Uridine in the cytosol. 5'-nucleotidase (UMP) (EC 3.1.3.5), encoded by k141_41_86 or k141_89_234.
- ATP + Uridine → ADP + H+ + UMP in the cytosol. Uridine kinase  ATPUridine (EC 2.7.1.213, 2.7.1.48), encoded by k141_104_123 or k141_41_85.
- ATP + UMP ⇌ ADP + UDP in the cytosol. UMP kinase (EC 2.7.4.14, 2.7.4.22, 2.7.4.4), encoded by k141_41_94 or k141_50_5 or k141_68_58 or k141_90_42 or (k141_68_58 and k141_90_42).
- GTP + Uridine → GDP + H+ + UMP in the cytosol. Uridine kinase (GTP:Uridine) (EC 2.7.1.48), encoded by k141_104_123 or k141_41_85.
- 5-Phospho-alpha-D-ribose 1-diphosphate + Xanthine → Diphosphate + Xanthosine 5'-phosphate in the cytosol. Xanthine phosphoribosyltransferase (EC 2.4.2.22, 2.4.2.8), encoded by k141_25_31.
- H2O + Xanthosine 5'-phosphate → Phosphate + Xanthosine in the cytosol. 5'-nucleotidase (XMP) (EC 3.1.3.5), encoded by k141_41_86 or k141_89_234.
- Cytosine + H2O + H+ → Ammonium + Uracil in the cytosol. Cytosine deaminase (EC 3.5.4.1), encoded by k141_113_7.
- ATP + CMP ⇌ ADP + CDP in the cytosol. Cytidylate kinase (CMP) (EC 2.7.4.14, 2.7.4.25), encoded by k141_50_5 or k141_90_42.
- ATP + CDP ⇌ ADP + CTP in the cytosol. Nucleoside-diphosphate kinase (ATP:CDP) (EC 2.7.4.6), encoded by k141_41_94.
- CTP + H2O → CDP + H+ + Phosphate in the cytosol. Nucleoside-triphosphatase (CTP) (EC 3.6.1.15, 3.6.1.5), encoded by k141_68_44.
- CDP + H+ + Phosphoenolpyruvate → CTP + Pyruvate in the cytosol. Pyruvate kinase(4) (EC 2.7.1.40), encoded by k141_25_36.
- CTP + H2O → CMP + H+ + Diphosphate in the cytosol. Nucleoside triphosphate pyrophosphorylase (ctp) (EC 3.6.1.65, 3.6.1.8, 3.6.1.9), encoded by k141_104_24 or k141_88_67.
- CTP + Reduced thioredoxin → DCTP + H2O + Oxidized thioredoxin in the cytosol. Ribonucleoside triphosphate reductase  CTP (EC 1.17.4.2), encoded by k141_104_52 or k141_56_21.
- DCTP + H2O + H+ → DUTP + Ammonium in the cytosol. DCTP deaminase (EC 3.5.4.13), encoded by k141_40_69.
- DUTP + H2O → DUMP + H+ + Diphosphate in the cytosol. DUTP diphosphatase (EC 3.6.1.-, 3.6.1.23, 3.6.1.9), encoded by k141_101_135 or k141_104_24 or k141_88_67.
- DUMP + H2O → Deoxyuridine + Phosphate in the cytosol. 5'-nucleotidase (dUMP) (EC 3.1.3.5, 3.1.3.89), encoded by k141_41_86 or k141_89_234.
- ATP + Deoxyuridine → ADP + DUMP + H+ in the cytosol. Deoxyuridine kinase (ATP:Deoxyuridine) (EC 2.7.1.145, 2.7.1.21), encoded by k141_58_4.
- DUMP + 5,10-Methylenetetrahydrofolate → 7,8-Dihydrofolate + DTMP in the cytosol. Thymidylate synthase (EC 2.1.1.45), encoded by k141_43_16.
- ATP + DTMP ⇌ ADP + DTDP in the cytosol. DTMP kinase (EC 2.7.4.12, 2.7.4.13, 2.7.4.9), encoded by k141_143_36.
- ATP + DTDP ⇌ ADP + DTTP in the cytosol. Nucleoside-diphosphate kinase (ATP:dTDP) (EC 2.7.4.6), encoded by k141_41_94.
- DTTP + H2O → DTMP + H+ + Diphosphate in the cytosol. Nucleoside triphosphate pyrophosphorylase (dttp) (EC 3.6.1.19, 3.6.1.9), encoded by k141_104_24 or k141_114_15 or k141_88_67.
- DTMP + H2O → Phosphate + Thymidine in the cytosol. 5'-nucleotidase (dTMP) (EC 3.1.3.35, 3.1.3.5, 3.1.3.89), encoded by k141_41_86 or k141_89_234.
- ATP + Thymidine → ADP + DTMP + H+ in the cytosol. Thymidine kinase (ATP:thymidine) (EC 2.7.1.145, 2.7.1.21), encoded by k141_143_36 or k141_58_4.
- ATP + DUMP ⇌ ADP + DUDP in the cytosol. Uridylate kinase (dUMP) (EC 2.7.4.13, 2.7.4.4, 2.7.4.9), encoded by k141_143_36 or k141_41_94 or k141_68_58 or k141_90_42.
- ATP + DUDP ⇌ ADP + DUTP in the cytosol. Nucleoside-diphosphate kinase (ATP:dUDP) (EC 2.7.4.6), encoded by k141_41_94.
- ATP + DCDP ⇌ ADP + DCTP in the cytosol. Nucleoside-diphosphate kinase (ATP:dCDP) (EC 2.7.4.6), encoded by k141_41_94.
- DCTP + H2O → DCMP + H+ + Diphosphate in the cytosol. Nucleoside triphosphate pyrophosphorylase (dctp) (EC 3.6.1.12, 3.6.1.65, 3.6.1.9), encoded by k141_104_24 or k141_88_67.
- ATP + DCMP ⇌ ADP + DCDP in the cytosol. Cytidylate kinase (dCMP) (EC 2.7.4.13, 2.7.4.14, 2.7.4.25), encoded by k141_90_42.
- DCMP + H2O → Deoxycytidine + Phosphate in the cytosol. 5'-nucleotidase (dCMP) (EC 3.1.3.5, 3.1.3.89), encoded by k141_41_86 or k141_89_234.
- Deoxycytidine + H2O + H+ → Deoxyuridine + Ammonium in the cytosol. Deoxycytidine deaminase (EC 3.5.4.5), encoded by k141_40_69.
- CDP + Reduced thioredoxin → DCDP + H2O + Oxidized thioredoxin in the cytosol. Ribonucleoside-diphosphate reductase (CDP) (EC 1.17.4.1), encoded by k141_101_103 or k141_104_52 or k141_41_34 or k141_56_21 or (k141_104_52 and k141_41_34).
- 2 GTP → Cyclic diguanosine monophosphate + 2 Diphosphate in the cytosol. Diguanylate cyclase, encoded by k141_101_84 or k141_50_58 or k141_64_9 or k141_90_10.
- GTP + 2 H2O → GMP + 2 H+ + 2 Phosphate in the cytosol. GTP diphosphohydrolase (EC 3.6.1.5), encoded by k141_61_28.
- GTP + H2O + H+ → Ammonium + XTP in the cytosol. GTP amine hydrolysis (spontaneous), spontaneous (no gene).
- H2O + XTP → H+ + Diphosphate + Xanthosine 5'-phosphate in the cytosol. Nucleoside triphosphate pyrophosphorylase (xtp) (EC 3.6.1.-, 3.6.1.66), encoded by k141_101_135 or k141_104_24.
- 5-Phosphoguanylyl(3->5)guanosine + H2O → 2 GMP + H+ in the cytosol. Linear diguanylate phosphodiesterase, no gene assigned.
- ATP + GDP ⇌ ADP + GTP in the cytosol. Nucleoside-diphosphate kinase (ATP:GDP) (EC 2.7.4.6), encoded by k141_41_94.
- ATP + UDP ⇌ ADP + UTP in the cytosol. Nucleoside-diphosphate kinase (ATP:UDP) (EC 2.7.4.6), encoded by k141_41_94.
- H2O + UTP → H+ + Diphosphate + UMP in the cytosol. Nucleoside triphosphate pyrophosphorylase (utp) (EC 3.6.1.8, 3.6.1.9), encoded by k141_101_135 or k141_104_24 or k141_114_15.
- Reduced thioredoxin + UTP → DUTP + H2O + Oxidized thioredoxin in the cytosol. Ribonucleoside triphosphate reductase  UTP (EC 1.17.4.2), encoded by k141_104_52 or k141_56_21.
- ATP + H+ + Nicotinate D-ribonucleotide ⇌ Deamino-NAD+ + Diphosphate in the cytosol. Nicotinate-nucleotide adenylyltransferase (EC 2.7.7.1, 2.7.7.18), encoded by k141_36_14.
- H2O + UMP → Phosphate + Uridine in the periplasm. 5'-nucleotidase (UMP) (EC 3.1.3.5), encoded by k141_117_24.
- CMP + H2O → Cytidine + Phosphate in the cytosol. 5'-nucleotidase (CMP) (EC 3.1.3.5, 3.1.3.91), encoded by k141_41_86 or k141_89_234.
- ATP + Cytidine → ADP + CMP + H+ in the cytosol. ATP:cytidine 5'-phosphotransferase (EC 2.7.1.213, 2.7.1.48), encoded by k141_104_123 or k141_41_85.
- Cytidine + GTP → CMP + GDP + H+ in the cytosol. Cytidine kinase (GTP) (EC 2.7.1.213, 2.7.1.48), encoded by k141_104_123 or k141_41_85.
- AMP + H2O → Adenosine + Phosphate in the cytosol. 5'-nucleotidase (AMP) (EC 3.1.3.5), encoded by k141_41_86 or k141_89_234.
- Adenosine + H2O + H+ → Inosine + Ammonium in the cytosol. Adenosine deaminase (EC 3.5.4.4), encoded by k141_113_7.
- Adenosine + ATP → ADP + AMP + H+ in the cytosol. Adenosine kinase (EC 2.7.1.20, 2.7.1.74), encoded by k141_41_94 or k141_43_42.
- GTP + H2O → GDP + H+ + Phosphate in the cytosol. Nucleoside-triphosphatase (GTP) (EC 3.6.1.15, 3.6.1.5, 3.6.5.1, 3.6.5.2, 3.6.5.3, 3.6.5.4, 3.6.5.5, 3.6.5.6), encoded by k141_135_6 or k141_68_44 or k141_89_193 or k141_8_16 or k141_90_56 or (k141_101_135 and k141_14_5 and k141_89_193).
- GTP + H2O → GMP + H+ + Diphosphate in the cytosol. Nucleoside triphosphate pyrophosphorylase (gtp) (EC 3.6.1.-, 3.6.1.8, 3.6.1.9), encoded by k141_101_135 or k141_104_24.
- ATP + H2O → AMP + H+ + Diphosphate in the cytosol. Nucleoside triphosphate pyrophosphorylase (atp) (EC 3.6.1.8, 3.6.1.9), encoded by k141_104_24.
- H+ + Phosphoenolpyruvate + UDP → Pyruvate + UTP in the cytosol. Pyruvate kinase(2) (EC 2.7.1.40), encoded by k141_25_36.
- GDP + H+ + Phosphoenolpyruvate → GTP + Pyruvate in the cytosol. Pyruvate kinase(3) (EC 2.7.1.40), encoded by k141_25_36.
- ADP + Reduced thioredoxin → DADP + H2O + Oxidized thioredoxin in the cytosol. Ribonucleoside-diphosphate reductase (ADP) (EC 1.17.4.1), encoded by k141_101_103 or k141_104_52 or k141_41_34 or k141_56_21 or (k141_104_52 and k141_41_34).
- ATP + DAMP ⇌ ADP + DADP in the cytosol. Deoxyadenylate kinase (EC 2.7.4.11, 2.7.4.13, 2.7.4.3), encoded by k141_41_94.
- ATP + DADP ⇌ ADP + DATP in the cytosol. Nucleoside-diphosphate kinase (ATP:dADP) (EC 2.7.4.6), encoded by k141_41_94.
- DATP + H2O + H+ → DITP(4-) + Ammonium in the cytosol. DATP amine hydrolysis (spontaneous), spontaneous (no gene).
- DITP(4-) + H2O → DIMP C10H12N4O7P + H+ + Diphosphate in the cytosol. Nucleoside triphosphate pyrophosphorylase (ditp) (EC 3.6.1.-, 3.6.1.66), encoded by k141_101_135 or k141_104_24.
- DIMP C10H12N4O7P + H2O → Deoxyinosine + Phosphate in the cytosol. 5'-nucleotidase (dIMP), encoded by k141_89_234.
- DATP + H2O → DAMP + H+ + Diphosphate in the cytosol. Nucleoside triphosphate pyrophosphorylase (datp) (EC 3.6.1.19, 3.6.1.9), encoded by k141_104_24.
- DAMP + H2O → Deoxyadenosine + Phosphate in the cytosol. 5'-nucleotidase (dAMP) (EC 3.1.3.5, 3.1.3.89), encoded by k141_41_86 or k141_89_234.
- Deoxyadenosine + H2O + H+ → Deoxyinosine + Ammonium in the cytosol. Deoxyadenosine deaminase (EC 3.5.4.4), encoded by k141_113_7.
- GDP + Reduced thioredoxin → DGDP + H2O + Oxidized thioredoxin in the cytosol. Ribonucleoside-diphosphate reductase (GDP) (EC 1.17.4.1), encoded by k141_101_103 or k141_104_52 or k141_41_34 or k141_56_21 or (k141_104_52 and k141_41_34).
- ATP + DGMP ⇌ ADP + DGDP in the cytosol. Deoxyguanylate kinase (dGMP:ATP) (EC 2.7.4.12, 2.7.4.13, 2.7.4.8), encoded by k141_143_36 or k141_36_15.
- ATP + DGDP ⇌ ADP + DGTP in the cytosol. Nucleoside-diphosphate kinase (ATP:dGDP) (EC 2.7.4.6), encoded by k141_41_94.
- DGTP + H2O → DGMP + H+ + Diphosphate in the cytosol. Nucleoside triphosphate pyrophosphorylase (dgtp) (EC 3.6.1.-, 3.6.1.19, 3.6.1.9), encoded by k141_101_135 or k141_104_24.
- DGMP + H2O → Deoxyguanosine + Phosphate in the cytosol. 5'-nucleotidase (dGMP) (EC 3.1.3.5, 3.1.3.89), encoded by k141_41_86 or k141_89_234.
- Reduced thioredoxin + UDP → DUDP + H2O + Oxidized thioredoxin in the cytosol. Ribonucleoside-diphosphate reductase (UDP) (EC 1.17.4.1), encoded by k141_101_103 or k141_104_52 or k141_41_34 or k141_56_21 or (k141_104_52 and k141_41_34).
- ATP + Reduced thioredoxin → DATP + H2O + Oxidized thioredoxin in the cytosol. Ribonucleoside triphosphate reductase  ATP (EC 1.17.4.2), encoded by k141_104_52 or k141_56_21.
- ATP + Flavodoxin (reduced) - obsolete → DATP + Flavodoxin (oxidized) - obsolete + H2O in the cytosol. Ribonucleoside-triphosphate reductase (ATP) (flavodoxin), no gene assigned.
- GTP + Reduced thioredoxin → DGTP + H2O + Oxidized thioredoxin in the cytosol. Ribonucleoside triphosphate reductase  GTP (EC 1.17.4.2), encoded by k141_104_52 or k141_56_21.